One subsystem of GramPositive.modeltemplate (Tjmoutinho/Lactobacillus), a genome-scale metabolic model of Lactiplantibacillus plantarum WCFS1: 32 reactions and 19 genes.
The model file names no subsystems; reactions are grouped by the subsystem or pathway that their identifiers have in BiGG, VMH, KEGG or MetaCyc, so a group may be only a fragment of its pathway.

- H2O + dCMP → Phosphate + Deoxycytidine in the cytosol. 2'-Deoxycytidine 5'-monophosphate phosphohydrolase (EC 3.1.3.-, 3.1.3.5), encoded by fig|220668.9.peg.1893.
- H2O + UDP-glucose → 2 H+ + Glucose-1-phosphate + UMP in the cytosol. UDP-glucose glucophosphohydrolase (EC 3.6.1.45, 3.6.1.8, 3.6.1.9), encoded by fig|220668.9.peg.1893.
- dATP + Uridine ⇌ H+ + UMP + dADP in the cytosol. dATP:uridine 5'-phosphotransferase (EC 2.7.1.48), encoded by fig|220668.9.peg.1314.
- Uridine + TTP ⇌ H+ + UMP + dTDP in the cytosol. dTTP:uridine 5'-phosphotransferase (EC 2.7.1.48), encoded by fig|220668.9.peg.1314.
- H2O + UMP → Phosphate + Uridine in the cytosol. Uridine 5'-monophosphate phosphohydrolase (EC 3.1.3.5), encoded by fig|220668.9.peg.1893.
- UTP + Uridine ⇌ UDP + H+ + UMP in the cytosol. UTP:uridine 5'-phosphotransferase (EC 2.7.1.48), encoded by fig|220668.9.peg.1314.
- dGTP + Uridine ⇌ H+ + UMP + dGDP in the cytosol. dGTP:uridine 5'-phosphotransferase (EC 2.7.1.48), encoded by fig|220668.9.peg.1314.
- Uridine + dCTP ⇌ H+ + UMP + dCDP in the cytosol. dCTP:uridine 5'-phosphotransferase (EC 2.7.1.48), encoded by fig|220668.9.peg.1314.
- Uridine + dUTP ⇌ H+ + UMP + dUDP in the cytosol. dUTP:uridine 5'-phosphotransferase (EC 2.7.1.48), encoded by fig|220668.9.peg.1314.
- ATP + H+ + UMP ⇌ ADP + UDP in the cytosol. ATP:UMP phosphotransferase (EC 2.7.4.14, 2.7.4.22, 2.7.4.4), encoded by 220668_._9_._peg_._892 or 220668_._9_._peg_._1360.
- dUTP + Cytidine ⇌ CMP + H+ + dUDP in the cytosol. dUTP:cytidine 5'-phosphotransferase (EC 2.7.1.48), encoded by fig|220668.9.peg.1314.
- ATP + H+ + dUMP ⇌ ADP + dUDP in the cytosol. ATP:dUMP phosphotransferase (EC 2.7.4.4, 2.7.4.9), encoded by 220668_._9_._peg_._1360.
- dCTP + Cytidine ⇌ CMP + H+ + dCDP in the cytosol. dCTP:cytidine 5'-phosphotransferase (EC 2.7.1.48), encoded by fig|220668.9.peg.1314.
- ATP + H+ + dCMP ⇌ ADP + dCDP in the cytosol. ATP:dCMP phosphotransferase (EC 2.7.4.14, 2.7.4.25), encoded by 220668_._9_._peg_._1586.
- dGTP + Cytidine ⇌ CMP + H+ + dGDP in the cytosol. dGTP:cytidine 5'-phosphotransferase (EC 2.7.1.48), encoded by fig|220668.9.peg.1314.
- TTP + Cytidine ⇌ CMP + H+ + dTDP in the cytosol. dTTP:cytidine 5'-phosphotransferase (EC 2.7.1.48), encoded by fig|220668.9.peg.1314.
- dATP + Cytidine ⇌ CMP + H+ + dADP in the cytosol. dATP:cytidine 5'-phosphotransferase (EC 2.7.1.48), encoded by fig|220668.9.peg.1314.
- H2O + CMP → Phosphate + Cytidine in the cytosol. Cytidine-5'-monophosphate phosphohydrolase (EC 3.1.3.5, 3.1.3.91), encoded by fig|220668.9.peg.1893.
- ITP + Cytidine ⇌ CMP + H+ + IDP in the cytosol. ITP:cytidine 5'-phosphotransferase (EC 2.7.1.48), encoded by 220668_._9_._peg_._1586.
- H2O + dTMP → Phosphate + Thymidine in the cytosol. Thymidylate 5'-phosphohydrolase (EC 3.1.3.35, 3.1.3.5), encoded by fig|220668.9.peg.1893.
- H2O + UppppU → UTP + H+ + UMP in the cytosol. P1,P4-bis(5'-uridyl)-tetraphosphate uridylohydrolase (EC 3.6.1.17), encoded by fig|220668.9.peg.1217.
- UTP + trdrd → H2O + dUTP + trdox in the cytosol. 2'-Deoxyuridine 5'-triphosphate:oxydized-thioredoxin 2'-oxidoreductase (EC 1.17.4.2), encoded by 220668_._9_._peg_._2449.
- H2O + dUMP → Phosphate + Deoxyuridine in the cytosol. 2'-Deoxyuridine 5'-monophosphate phosphohydrolase (EC 3.1.3.5), encoded by fig|220668.9.peg.1893.
- ATP + CMP + H+ ⇌ ADP + CDP in the cytosol. ATP:CMP phosphotransferase (EC 2.7.4.14, 2.7.4.25), encoded by 220668_._9_._peg_._1586.
- CDP + trdrd → H2O + dCDP + trdox in the cytosol. 2'-Deoxycytidine diphosphate:oxidized-thioredoxin 2'-oxidoreductase (EC 1.17.4.1), encoded by 220668_._9_._peg_._2239 and 220668_._9_._peg_._581 and 220668_._9_._peg_._582.
- CTP + trdrd → H2O + dCTP + trdox in the cytosol. 2'-Deoxyuridine 5'-triphosphate:oxydized-thioredoxin 2'-oxidoreductase (EC 1.17.4.2), encoded by 220668_._9_._peg_._2449.
- H+ + Orotidylic acid → CO2 + UMP in the cytosol. orotidine-5'-phosphate carboxy-lyase (UMP-forming) (EC 4.1.1.23), encoded by 220668_._9_._peg_._2258.
- H2O + S-Dihydroorotate ⇌ H+ + N-Carbamoyl-L-aspartate in the cytosol. (S)-Dihydroorotate amidohydrolase (EC 3.5.2.3), encoded by 220668_._9_._peg_._2262.
- NAD + Hydrouracil ⇌ NADH + H+ + Uracil in the cytosol. 5,6-Dihydrouracil:NAD+ oxidoreductase (EC 1.3.1.1), encoded by 220668_._9_._peg_._1719.
- H2O + 2 ATP + L-Glutamine + H2CO3 → 2 ADP + Phosphate + L-Glutamate + 2 H+ + Carbamoylphosphate in the cytosol. hydrogen-carbonate:L-glutamine amido-ligase (ADP-forming, carbamate-phosphorylating) (EC 6.3.5.5), encoded by (220668_._9_._peg_._1504 or 220668_._9_._peg_._2261 or 220668_._9_._peg_._435) and (220668_._9_._peg_._1505 or 220668_._9_._peg_._2260 or 220668_._9_._peg_._434).
- NAD + Dihydrothymine ⇌ NADH + H+ + Thymine in the cytosol. 5,6-Dihydrothymine:NAD+ oxidoreductase (EC 1.3.1.1), encoded by 220668_._9_._peg_._1719.
- UDP + trdrd → H2O + dUDP + trdox in the cytosol. 2'-Deoxyuridine 5'-diphosphate:oxidized-thioredoxin 2'-oxidoreductase (EC 1.17.4.1), encoded by 220668_._9_._peg_._2239 and 220668_._9_._peg_._581 and 220668_._9_._peg_._582.

Genes: fig|220668.9.peg.1314, fig|220668.9.peg.1893, fig|220668.9.peg.1217, 220668_._9_._peg_._1586, 220668_._9_._peg_._2449, 220668_._9_._peg_._2258, 220668_._9_._peg_._2262, 220668_._9_._peg_._1719, 220668_._9_._peg_._1504, 220668_._9_._peg_._2261, 220668_._9_._peg_._435, 220668_._9_._peg_._1505, 220668_._9_._peg_._2260, 220668_._9_._peg_._434, 220668_._9_._peg_._1360, 220668_._9_._peg_._2239, 220668_._9_._peg_._581, 220668_._9_._peg_._582, 220668_._9_._peg_._892

Subsystem: Pyrimidine metabolism